I49 (AGStecher/OMM12-Resource): guanosine deoxyribonucleotides de novo biosynthesis I
Organism: Limosilactobacillus reuteri
17 reactions and 2 genes.

1. ATP:2'-deoxy-5-hydroxymethylcytidine-5'-diphosphate phosphotransferase (rxn00107_c0), EC 2.7.4.6
   ATP + 2'-Deoxy-5-hydroxymethylcytidine-5'-diphosphate <-> ADP + 2'-Deoxy-5-hydroxymethylcytidine-5'-triphosphate  (cytosol)

2. ATP:UDP phosphotransferase (rxn00117_c0), EC 2.7.4.6
   ATP + UDP <-> ADP + UTP  (cytosol)

3. ATP:GDP phosphotransferase (rxn00237_c0), EC 2.7.4.6
   ATP + GDP <-> ADP + GTP  (cytosol)

4. ATP:nucleoside-diphosphate phosphotransferase (rxn00238_c0), EC 2.7.4.6
   ATP + NDP <-> ADP + NTP  (cytosol)

5. ATP:CDP phosphotransferase (rxn00409_c0), EC 2.7.4.6
   ATP + CDP <-> ADP + CTP  (cytosol)

6. ATP:IDP phosphotransferase (rxn00515_c0), EC 2.7.4.6
   ATP + IDP <-> ADP + ITP  (cytosol)

7. ATP:dTDP phosphotransferase (rxn01512_c0), EC 2.7.4.6
   ATP + dTDP <-> ADP + TTP  (cytosol)

8. ATP:dIDP phosphotransferase (rxn02517_c0), EC 2.7.4.6
   ATP + dIDP <-> ADP + dITP  (cytosol)

9. ATP:dADP phosphotransferase (rxn00839_c0), EC 2.7.4.6
   ATP + dADP <-> ADP + dATP  (cytosol)

10. ATP:dGDP phosphotransferase (rxn01353_c0), EC 2.7.4.6
   ATP + dGDP <-> ADP + dGTP  (cytosol)

11. ATP:dCDP phosphotransferase (rxn01673_c0), EC 2.7.4.6
   ATP + dCDP <-> ADP + dCTP  (cytosol)

12. ATP:dUDP phosphotransferase (rxn01678_c0), EC 2.7.4.6
   ATP + dUDP <-> ADP + dUTP  (cytosol)

13. 2'-Deoxyadenosine 5'-diphosphate:oxidized-thioredoxin 2'-oxidoreductase (rxn05231_c0), EC 1.17.4.1
   ADP + trdrd -> H2O + dADP + trdox  (cytosol)
   Genes: QQR15282_1 and QQR15283_1

14. 2'-Deoxyribonucleoside diphosphate:oxidized-thioredoxin 2'-oxidoreductase (rxn06641_c0), EC 1.17.4.1
   H2O + trdox + 2'-Deoxyribonucleoside diphosphate <-> trdrd + Ribonucleoside diphosphate  (cytosol)
   Genes: QQR15282_1 and QQR15283_1

15. 2'-Deoxyguanosine 5'-diphosphate:oxidized-thioredoxin 2'-oxidoreductase (rxn05233_c0), EC 1.17.4.1
   GDP + trdrd -> H2O + dGDP + trdox  (cytosol)
   Genes: QQR15282_1 and QQR15283_1

16. 2'-Deoxyuridine 5'-diphosphate:oxidized-thioredoxin 2'-oxidoreductase (rxn06075_c0), EC 1.17.4.1
   UDP + trdrd -> H2O + dUDP + trdox  (cytosol)
   Genes: QQR15282_1 and QQR15283_1

17. 2'-Deoxycytidine diphosphate:oxidized-thioredoxin 2'-oxidoreductase (rxn06076_c0), EC 1.17.4.1
   CDP + trdrd -> H2O + dCDP + trdox  (cytosol)
   Genes: QQR15282_1 and QQR15283_1

Genes: QQR15282_1, QQR15283_1